One subsystem of AGORA 1.03 Achromobacter xylosoxidans NBRC 15126 = ATCC 27061, a genome-scale metabolic model of Achromobacter xylosoxidans NBRC 15126 = ATCC 27061: 47 reactions and 28 genes.

1. D-alanine-polyphosphoribitol ligase
   45 D-alanine + 45 ATP + Prenol-45n teichoic acid => 45 AMP + 45 H2O + 45 Diphosphate + Prenol-45n teichoic acid-alanine substituted  (cytosol)
   Genes: unknown gene and g.208127.CDS.188 and (g.208127.CDS.1241 or g.208127.CDS.160) and (g.208127.CDS.4105 or g.208127.CDS.440)

2. R07384
   CMP + 2 H+ + Plasmenylethanolamine <=> 1-Alkenyl-2-acylglycerol + CDP-ethanolamine(1-)  (cytosol)
   Genes: g.208127.CDS.715

3. Plasmenylethanolamine ethanolamine phosphohydrolase
   H2O + Plasmenylethanolamine <=> 1-Alkenyl-2-acylglycerol + O-phosphonatoethanaminium(1-)  (cytosol)
   Genes: g.208127.CDS.1204

4. Ethanolamine ammonia-lyase, EC 4.3.1.7
   Ethanolamine => acetaldehyde + Ammonium  (cytosol)
   Genes: g.208127.CDS.1433

5. Ethanolamine phosphorylase
   Ethanolamine + phosphate => (2-Aminoethyl)phosphonate + Hydrogen peroxide  (cytosol)
   Genes: g.208127.CDS.4952

6. glucosamine-1-phosphate N-acetyltransferase, EC 2.3.1.157, 2.3.1.4
   Acetyl-CoA + D-Glucosamine 1-phosphate => N-Acetyl-D-glucosamine 1-phosphate + CoA + H+  (cytosol)
   Genes: g.208127.CDS.211 and g.208127.CDS.211

7. glutamine synthetase (uaaAgld), EC 6.3.1.2
   ATP + Ammonium + Undecaprenyl-diphospho-N-acetylmuramoyl-(N-acetylglucosamine)-L-alanyl-D-glutamyl-L-lysyl-D-alanyl-D-alanine => ADP + H+ + phosphate + Undecaprenyl-diphospho-N-acetylmuramoyl-(N-acetylglucosamine)-L-alanyl-D-glutaminyl-L-lysyl-D-alanyl-D-alanine  (cytosol)
   Genes: g.208127.CDS.2021

8. 3-hydroxybutyryl-CoA dehydrogenase
   3-hydroxyadipyl-CoA + NAD+ => 2 H+ + NADH + 3-Oxoadipyl-CoA  (cytosol)

9. Hexadecanoyl(palmitoyl)-glycerol-3-phosphate O-acyltransferase
   Glycerol 3-phosphate + fa6coa,Iso-C16:0 CoA Isohexadecanoyl-CoA <=> 1-hexadecanoyl-sn-glycerol 3-phosphate + CoA  (cytosol)
   Genes: g.208127.CDS.2909 and g.208127.CDS.1067

10. phosphoglucosamine mutase, EC 5.4.2.10
   D-Glucosamine 1-phosphate <=> D-Glucosamine 6-phosphate  (cytosol)
   Genes: g.208127.CDS.4812 or g.208127.CDS.5250 or g.208127.CDS.3291 or g.208127.CDS.4644

11. Stearoyl-glycerol-3-phosphate O-acyltransferase
   Glycerol 3-phosphate + Stearoyl-CoA (n-C18:0CoA) => 1-octadecanoyl-sn-glycerol 3-phosphate + CoA  (cytosol)
   Genes: g.208127.CDS.2909 and g.208127.CDS.1067

12. Tetradecanoyl-CoA(myristoyl)-glycerol-3-phosphate O-acyltransferase
   Glycerol 3-phosphate + Tetradecanoyl-CoA (n-C14:0CoA) <=> 1-tetradecanoyl-sn-glycerol 3-phosphate + CoA  (cytosol)
   Genes: g.208127.CDS.1067 and g.208127.CDS.2909

13. DTDP-4-Dehydrorhamnose 3, 5-Epimerase, EC 5.1.3.13
   dTDP-4-dehydro-6-deoxy-alpha-D-glucose(2-) => dTDP-4-dehydro-6-deoxy-L-mannose(2-)  (cytosol)
   Genes: g.208127.CDS.5965

14. Myristoyl-lipoteichoic acid synthesis n=24 unlinked D-alanine substituted
   24 D-alanine + 24 ATP + Myristoyllipoteichoic acid (n=24), linked, unsubstituted => 24 AMP + 24 H2O + Myristoyllipoteichoic acid (n=24), linked, D-alanine substituted + 24 Diphosphate  (cytosol)
   Genes: g.208127.CDS.4105 or g.208127.CDS.440

15. Palmitoyl-lipoteichoic acid synthesis n=24 unlinked D-alanine substituted
   24 D-alanine + 24 ATP + Palmitoyllipoteichoic acid (n=24), linked, unsubstituted => 24 AMP + 24 H2O + Palmitoyllipoteichoic acid (n=24), linked, D-alanine substituted + 24 Diphosphate  (cytosol)
   Genes: g.208127.CDS.4105 or g.208127.CDS.440

16. Stearoyl-lipoteichoic acid synthesis n=24 unlinked D-alanine substituted
   24 D-alanine + 24 ATP + Stearoyllipoteichoic acid (n=24), linked, unsubstituted => 24 AMP + 24 H2O + 24 Diphosphate + Stearoyllipoteichoic acid (n=24), linked, D-alanine substituted  (cytosol)
   Genes: g.208127.CDS.4105 or g.208127.CDS.440

17. Anteisopentadecanoyl-lipoteichoic acid synthesis n=24 unlinked D-alanine substituted
   Anteisopentadecanoyllipoteichoic acid (n=24), linked, unsubstituted + 24 D-alanine + 24 ATP => Anteisopentadecanoyllipoteichoic acid (n=24), linked, D-alanine substituted + 24 AMP + 24 H2O + 24 Diphosphate  (cytosol)
   Genes: g.208127.CDS.4105 or g.208127.CDS.440

18. Anteisoheptadecanoyl-lipoteichoic acid synthesis n=24 unlinked D-alanine substituted
   Anteisoheptadecanoyllipoteichoic acid (n=24), linked, unsubstituted + 24 D-alanine + 24 ATP => Anteisoheptadecanoyllipoteichoic acid (n=24), linked, D-alanine substituted + 24 AMP + 24 H2O + 24 Diphosphate  (cytosol)
   Genes: g.208127.CDS.4105 or g.208127.CDS.440

19. Isotetradecanoyl-lipoteichoic acid synthesis n=24 unlinked D-alanine substituted
   24 D-alanine + 24 ATP + Isotetradecanoyllipoteichoic acid (n=24), linked, unsubstituted => 24 AMP + 24 H2O + Isotetradecanoyllipoteichoic acid (n=24), linked, D-alanine substituted + 24 Diphosphate  (cytosol)
   Genes: g.208127.CDS.440 or g.208127.CDS.4105

20. Isopentadecanoyl-lipoteichoic acid synthesis n=24 unlinked D-alanine substituted
   24 D-alanine + 24 ATP + Isopentadecanoyllipoteichoic acid (n=24), linked, unsubstituted => 24 AMP + 24 H2O + Isopentadecanoyllipoteichoic acid (n=24), linked, D-alanine substituted + 24 Diphosphate  (cytosol)
   Genes: g.208127.CDS.440 or g.208127.CDS.4105

21. Isohexadecanoyl-lipoteichoic acid synthesis n=24 unlinked D-alanine substituted
   24 D-alanine + 24 ATP + Isohexadecanoyllipoteichoic acid (n=24), linked, unsubstituted => 24 AMP + 24 H2O + Isohexadecanoyllipoteichoic acid (n=24), linked, D-alanine substituted + 24 Diphosphate  (cytosol)
   Genes: g.208127.CDS.4105 or g.208127.CDS.440

22. Isoheptadecanoyl-lipoteichoic acid synthesis n=24 unlinked D-alanine substituted
   24 D-alanine + 24 ATP + Isoheptadecanoyllipoteichoic acid (n=24), linked, unsubstituted => 24 AMP + 24 H2O + Isoheptadecanoyllipoteichoic acid (n=24), linked, D-alanine substituted + 24 Diphosphate  (cytosol)
   Genes: g.208127.CDS.4105 or g.208127.CDS.440

23. myristoyl-lipoteichoic acid synthesis (n=24), linked, N-acetylglucosamine substituted
   Myristoyllipoteichoic acid (n=24), linked, unsubstituted + 24 UDP-N-acetyl-alpha-D-glucosamine(2-) <=> 24 H+ + Myristoyllipoteichoic acid (n=24), linked, N-acetyl-D-glucosamine + 24 UDP  (cytosol)
   Genes: g.208127.CDS.5423

24. palmitoyl-lipoteichoic acid synthesis (n=24), linked, N-acetylglucosamine substituted
   Palmitoyllipoteichoic acid (n=24), linked, unsubstituted + 24 UDP-N-acetyl-alpha-D-glucosamine(2-) <=> 24 H+ + Palmitoyllipoteichoic acid (n=24), linked, N-acetyl-D-glucosamine + 24 UDP  (cytosol)
   Genes: g.208127.CDS.5423

25. stearoyl-lipoteichoic acid synthesis (n=24), linked, N-acetylglucosamine substituted
   Stearoyllipoteichoic acid (n=24), linked, unsubstituted + 24 UDP-N-acetyl-alpha-D-glucosamine(2-) <=> 24 H+ + Stearoyllipoteichoic acid (n=24), linked, N-acetyl-D-glucosamine + 24 UDP  (cytosol)
   Genes: g.208127.CDS.5423

26. anteisopentadecanoyl-lipoteichoic acid synthesis (n=24), linked, N-acetylglucosamine substituted
   Anteisopentadecanoyllipoteichoic acid (n=24), linked, unsubstituted + 24 UDP-N-acetyl-alpha-D-glucosamine(2-) <=> Anteisopentadecanoyllipoteichoic acid (n=24), linked, N-acetyl-D-glucosamine + 24 H+ + 24 UDP  (cytosol)
   Genes: g.208127.CDS.5423

27. anteisoheptadecanoyl-lipoteichoic acid synthesis (n=24), linked, N-acetylglucosamine substituted
   Anteisoheptadecanoyllipoteichoic acid (n=24), linked, unsubstituted + 24 UDP-N-acetyl-alpha-D-glucosamine(2-) <=> Anteisoheptadecanoyllipoteichoic acid (n=24), linked, N-acetyl-D-glucosamine + 24 H+ + 24 UDP  (cytosol)
   Genes: g.208127.CDS.5423

28. isotetradecanoyl-lipoteichoic acid synthesis (n=24), linked, N-acetylglucosamine substituted
   Isotetradecanoyllipoteichoic acid (n=24), linked, unsubstituted + 24 UDP-N-acetyl-alpha-D-glucosamine(2-) <=> 24 H+ + Isotetradecanoyllipoteichoic acid (n=24), linked, N-acetyl-D-glucosamine + 24 UDP  (cytosol)
   Genes: g.208127.CDS.5423

29. isopentadecanoyl-lipoteichoic acid synthesis (n=24), linked, N-acetylglucosamine substituted
   Isopentadecanoyllipoteichoic acid (n=24), linked, unsubstituted + 24 UDP-N-acetyl-alpha-D-glucosamine(2-) <=> 24 H+ + Isopentadecanoyllipoteichoic acid (n=24), linked, N-acetyl-D-glucosamine + 24 UDP  (cytosol)
   Genes: g.208127.CDS.5423

30. isohexadecanoyl-lipoteichoic acid synthesis (n=24), linked, N-acetylglucosamine substituted
   Isohexadecanoyllipoteichoic acid (n=24), linked, unsubstituted + 24 UDP-N-acetyl-alpha-D-glucosamine(2-) <=> 24 H+ + Isohexadecanoyllipoteichoic acid (n=24), linked, N-acetyl-D-glucosamine + 24 UDP  (cytosol)
   Genes: g.208127.CDS.5423

31. isoheptadecanoyl-lipoteichoic acid synthesis (n=24), linked, N-acetylglucosamine substituted
   Isoheptadecanoyllipoteichoic acid (n=24), linked, unsubstituted + 24 UDP-N-acetyl-alpha-D-glucosamine(2-) <=> 24 H+ + Isoheptadecanoyllipoteichoic acid (n=24), linked, N-acetyl-D-glucosamine + 24 UDP  (cytosol)
   Genes: g.208127.CDS.5423

32. UDP-N-acetylenolpyruvoylglucosamine reductase, EC 1.3.1.98
   H+ + NADPH + UDP-N-acetyl-3-O-(1-carboxyvinyl)-D-glucosamine => NADP+ + UDP-N-acetylmuramate  (cytosol)
   Genes: g.208127.CDS.1338

33. UDP-N-acetylmuramoyl-L-alanine synthetase, EC 6.3.2.8
   L-alanine + ATP + UDP-N-acetylmuramate => ADP + H+ + phosphate + UDP-N-acetylmuramoyl-L-alanine  (cytosol)
   Genes: g.208127.CDS.751

34. UDP-N-acetylmuramoyl-L-alanyl-D-glutamate synthetase, EC 6.3.2.9
   ATP + D-Glutamate + UDP-N-acetylmuramoyl-L-alanine => ADP + H+ + phosphate + UDP-N-acetylmuramoyl-L-alanyl-D-glutamate  (cytosol)
   Genes: g.208127.CDS.527

35. UDP-N-acetylmuramoyl-L-alanyl-D-glutamyl-meso-2,6-diaminopimelate synthetase, EC 6.3.2.13
   meso-2,6-Diaminoheptanedioate + ATP + UDP-N-acetylmuramoyl-L-alanyl-D-glutamate => ADP + H+ + phosphate + UDP-N-acetylmuramoyl-L-alanyl-D-gamma-glutamyl-meso-2,6-diaminopimelate  (cytosol)
   Genes: g.208127.CDS.165

36. UDP-N-acetylmuramoyl-L-alanyl-D-glutamyl-meso-2,6-diaminopimeloyl-D-alanyl-D-alanine synthetase, EC 6.3.2.10
   D-Alanyl-D-alanine + ATP + UDP-N-acetylmuramoyl-L-alanyl-D-gamma-glutamyl-meso-2,6-diaminopimelate => ADP + H+ + phosphate + UDP-N-acetylmuramoyl-L-alanyl-D-glutamyl-meso-2,6-diaminopimeloyl-D-alanyl-D-alanine  (cytosol)
   Genes: g.208127.CDS.165

37. phospho-N-acetylmuramoyl-pentapeptide-transferase (meso-2,6-diaminopimelate), EC 2.7.8.13
   Undecaprenyl phosphate + UDP-N-acetylmuramoyl-L-alanyl-D-glutamyl-meso-2,6-diaminopimeloyl-D-alanyl-D-alanine => Undecaprenyl-diphospho-N-acetylmuramoyl-L-alanyl-D-glutamyl-meso-2,6-diaminopimeloyl-D-alanyl-D-alanine + UMP  (cytosol)
   Genes: g.208127.CDS.715

38. UDP-N-acetylglucosamine-N-acetylmuramyl-(pentapeptide)pyrophosphoryl-undecaprenol N-acetylglucosamine transferase, EC 2.4.1.227
   UDP-N-acetyl-alpha-D-glucosamine(2-) + Undecaprenyl-diphospho-N-acetylmuramoyl-L-alanyl-D-glutamyl-meso-2,6-diaminopimeloyl-D-alanyl-D-alanine => H+ + Undecaprenyl-diphospho-N-acetylmuramoyl-(N-acetylglucosamine)-L-ala-D-glu-meso-2,6-diaminopimeloyl-D-ala-D-ala + UDP  (cytosol)
   Genes: g.208127.CDS.764

39. glutamine synthetase (uaagmda), EC 6.3.1.2
   ATP + Ammonium + Undecaprenyl-diphospho-N-acetylmuramoyl-(N-acetylglucosamine)-L-ala-D-glu-meso-2,6-diaminopimeloyl-D-ala-D-ala => ADP + H+ + phosphate + Undecaprenyl-diphospho-N-acetylmuramoyl-(N-acetylglucosamine)-L-alanyl-D-glutaminyl-meso-2,6-diaminopimeloyl-D-alanyl-D-alanine  (cytosol)
   Genes: g.208127.CDS.2021

40. Peptidoglycan subunit synthesis
   Peptidoglycan polymer (n-1 subunits) + H+ + Undecaprenyl-diphospho-N-acetylmuramoyl-(N-acetylglucosamine)-L-ala-D-glu-meso-2,6-diaminopimeloyl-D-ala-D-ala => Peptidoglycan polymer (n subunits) + CO2 + Undecaprenyl diphosphate  (cytosol)
   Genes: g.208127.CDS.2043 or g.208127.CDS.6085

41. undecaprenyl-diphosphatase
   H2O + Undecaprenyl diphosphate => H+ + phosphate + Undecaprenyl phosphate  (cytosol)
   Genes: g.208127.CDS.4546

42. UDP-N-acetylglucosamine:undecaprenylphosphate N-acetylglucosamine -1-phosphate transferase
   UDP-N-acetyl-alpha-D-glucosamine(2-) + Undecaprenyl phosphate => UMP + Undecaprenyl diphospho N-acetyl-glucosamine  (cytosol)
   Genes: g.208127.CDS.5423

43. phospho-N-acetylmuramoyl-pentapeptide-transferase (gamma-glutamate), EC 2.7.8.13
   UDP-N-acetylmuramoyl-L-alanyl-gamma-D-glutamyl-L-lysyl-D-alanyl-D-alanine + Undecaprenyl phosphate => Undecaprenyl-diphospho-N-acetylmuramoyl-L-alanyl-gamma-D-glutamyl-L-lysyl-D-alanyl-D-alanine + UMP  (cytosol)
   Genes: g.208127.CDS.715

44. UDP-N-acetylglucosamine-N-acetylmuramyl-(pentapeptide)pyrophosphoryl-undecaprenol N-acetylglucosamine transferase, EC 2.4.1.227
   Undecaprenyl-diphospho-N-acetylmuramoyl-L-alanyl-gamma-D-glutamyl-L-lysyl-D-alanyl-D-alanine + UDP-N-acetyl-alpha-D-glucosamine(2-) => H+ + Undecaprenyl-diphospho-N-acetylmuramoyl-(N-acetylglucosamine)-L-alanyl-gamma-D-glutamyl-L-lysyl-D-alanyl-D-alanine + UDP  (cytosol)
   Genes: g.208127.CDS.764

45. glutamine synthetase (uaaGgla), EC 6.3.1.2, 6.3.5.-
   ATP + Ammonium + Undecaprenyl-diphospho-N-acetylmuramoyl-(N-acetylglucosamine)-L-alanyl-gamma-D-glutamyl-L-lysyl-D-alanyl-D-alanine => ADP + H+ + phosphate + Undecaprenyl-diphospho-N-acetylmuramoyl-(N-acetylglucosamine)-L-alanyl-D-isoglutaminyl-L-lysyl-D-alanyl-D-alanine  (cytosol)
   Genes: g.208127.CDS.2021

46. Undecaprenyl diphosphate synthase, EC 2.5.1, 2.5.1.31, 2.5.1.
   Farnesyl diphosphate + 8 Isopentenyl diphosphate => 8 Diphosphate + Undecaprenyl diphosphate  (cytosol)
   Genes: unknown gene

47. URFGTT, EC 2.1.1.163, 2.1.1.201
   2-Octaprenyl-6-methoxy-1,4-benzoquinone + S-Adenosyl-L-methionine => 2-Octaprenyl-3-methyl-6-methoxy-1,4-benzoquinone + S-Adenosyl-L-homocysteine + H+  (cytosol)
   Genes: g.208127.CDS.597

Subsystem: Cell wall biosynthesis